Lipoic acid metabolism in Salinispora arenicola (strain CNS-205)
Subsystem of Path2Models BMID000000140763, a genome-scale metabolic model of Salinispora arenicola (strain CNS-205). It holds 4 reactions and 2 genes.
The model assigns no subsystems; reactions are grouped by the KEGG pathway of their KEGG reaction, so a group may be only a fragment of its pathway. Arrows are two-way because the pipeline did not curate directions.

1. protein N6-(octanoyl)lysine:sulfur sulfurtransferase (MNXR60506_i), EC 2.8.1.8
   2 5'-deoxyadenosine + 2 L-methionine zwitterion + a [lipoyl-carrier protein] N6-lipoyl-L-lysine ⇌ 2 S-adenosyl-L-methionine + Protein N6-(octanoyl)lysine + 2 a sulfur acceptor  (intracellular)
   Genes: Sare_3561

2. octanoyl-[acp]:protein N6-octanoyltransferase (MNXR48828_i), EC 2.3.1.181
   apoprotein + octanoyl-[acyl-carrier protein] ⇌ Protein N6-(octanoyl)lysine + holo-[acyl-carrier protein]  (intracellular)
   Genes: Sare_3560

3. lipoyl-[acp]:protein N6-lipoyltransferase (MNXR60508_i), EC 2.3.1.181
   holo-[acyl-carrier protein] + a [lipoyl-carrier protein] N6-lipoyl-L-lysine ⇌ Lipoyl-[acp] + apoprotein  (intracellular)
   Genes: Sare_3560

4. octanoyl-[acp]:sulfur sulfurtransferase (MNXR60507_i), EC 2.8.1.8
   2 5'-deoxyadenosine + 2 L-methionine zwitterion + Lipoyl-[acp] ⇌ 2 S-adenosyl-L-methionine + 2 a sulfur acceptor + octanoyl-[acyl-carrier protein]  (intracellular)
   Genes: Sare_3561